Path2Models BMID000000141658: Pentose and glucuronate interconversions
Organism: Pseudomonas fulva (strain 12-X)
7 reactions and 15 genes.
The model assigns no subsystems; reactions are grouped by the KEGG pathway of their KEGG reaction, so a group may be only a fragment of its pathway. Arrows are two-way because the pipeline did not curate directions.

- D-xylulose 5-phosphate(2-) <-> D-ribulose 5-phosphate(2-) in the intracellular. D-Ribulose-5-phosphate 3-epimerase (EC 5.1.3.1), encoded by Psefu_3929 or MetaCyc_GHQV_4007_MONOMER.
- H(+) + D-xylulose 5-phosphate(2-) + ADP <-> ATP + D-Xylulose in the intracellular. ATP:D-xylulose 5-phosphotransferase (EC 2.7.1.17), encoded by Psefu_2352 or Psefu_4333.
- H(+) + diphosphate(3-) + UDP-D-glucose(2-) <-> H(+) + UTP (3-) + alpha-D-glucose 1-phosphate(2-) in the intracellular. UTP:alpha-D-glucose-1-phosphate uridylyltransferase (EC 2.7.7.9), encoded by Psefu_2420 or MetaCyc_GHQV_2432_MONOMER or MetaCyc_GHQV_2453_MONOMER.
- H2O + UDP-D-glucose(2-) + 2 NAD(+) <-> 3 H(+) + 2 NADH(2-) + UDP-alpha-D-glucuronate(3-) in the intracellular. UDP-glucose:NAD+ 6-oxidoreductase (EC 1.1.1.22), encoded by Psefu_1691 or MetaCyc_GHQV_1721_MONOMER or MetaCyc_GHQV_3855_MONOMER.
- H2O + 2-dehydro-3-deoxy-D-gluconate <-> D-altronate in the intracellular. D-altronate hydro-lyase (2-dehydro-3-deoxy-D-gluconate-forming) (EC 4.2.1.7), encoded by Psefu_1094.
- H(+) + L-arabinopyranose + NADPH <-> NADP(+) + L-arabinitol in the intracellular. L-Arabitol:NADP+ 1-oxidoreductase (EC 1.1.1.21), encoded by MetaCyc_GHQV_1585_MONOMER.
- H2O + NADP(+) + 2,5-dioxopentanoate <-> 2 H(+) + 2-oxoglutarate + NADPH in the intracellular. 2,5-dioxopentanoate:NADP+ 5-oxidoreductase (EC 1.2.1.-, 1.2.1.26, 1.2.1.3), encoded by Psefu_1272 or Psefu_2044 or MetaCyc_GHQV_225_MONOMER.

Genes: Psefu_3929, MetaCyc_GHQV_4007_MONOMER, Psefu_2352, Psefu_4333, Psefu_2420, MetaCyc_GHQV_2432_MONOMER, MetaCyc_GHQV_2453_MONOMER, Psefu_1691, MetaCyc_GHQV_1721_MONOMER, MetaCyc_GHQV_3855_MONOMER, Psefu_1094, Psefu_1272, Psefu_2044, MetaCyc_GHQV_225_MONOMER, MetaCyc_GHQV_1585_MONOMER